Pathway: Pathogenic Escherichia coli infection - Leclercia sp. W6
KEGG pathway ley05130
Organism: Leclercia sp. W6 (Prokaryotes > Bacteria > Enterobacteria > Leclercia)
The steps and any description are KEGG's general ones. This genome's genes are matched to them by orthology.
Class: Human Diseases > Infectious disease: bacterial

Genes:
- gap (DVA43_05435): type I glyceraldehyde-3-phosphate dehydrogenase [K00134; EC 1.2.1.12]
- DVA43_08475: glyceraldehyde-3-phosphate dehydrogenase [K00134; EC 1.2.1.12]
